A KEGG organism pathway
Organism: Listeria monocytogenes F2365 (serotype 4b) (Prokaryotes > Bacteria > Bacilli > Listeria)
Projected from a reference pathway through KEGG orthologs, so not all of it need apply to this organism.

## Genes
- rpoB (LMOf2365_0274): DNA-directed RNA polymerase, beta subunit [K03043; EC 2.7.7.6]
- rpoC (LMOf2365_0275): DNA-directed RNA polymerase, beta' subunit [K03046; EC 2.7.7.6]
- rpoA (LMOf2365_2579): DNA-directed RNA polymerase, alpha subunit [K03040; EC 2.7.7.6]
- rpoZ (LMOf2365_1854): DNA-directed RNA polymerase, omega subunit [K03060; EC 2.7.7.6]
- rpoE (LMOf2365_2532): DNA-directed RNA polymerase, delta subunit [K03048]

This pathway is RNA polymerase - Listeria monocytogenes F2365 (serotype 4b).
KEGG pathway lmf03020
Class: Genetic Information Processing > Transcription
